Purine synthesis in Escherichia coli KTE18
Subsystem of AGORA2 Escherichia coli KTE18, a genome-scale metabolic model of Escherichia coli KTE18, version 2.01. It holds 13 reactions and 14 genes.

reaction | equation | compartment | EC | gene rule | PMID
ADSL1r: adenylsuccinate lyase | N6-(1,2-Dicarboxyethyl)-AMP ⇌ AMP + Fumarate | cytosol | 4.3.2.2 | (WP_000423735.1 or WE3_RS14760) or (WP_000423735.1 or WE3_RS14760) | -
ADSL2r: adenylosuccinate lyase | (S)-2-[5-Amino-1-(5-phospho-D-ribosyl)imidazole-4-carboxamido]succinate ⇌ 5-Amino-1-(5-Phospho-D-ribosyl)imidazole-4-carboxamide + Fumarate | cytosol | 4.3.2.2 | (WE3_RS14760 or WP_000423735.1) or (WP_000423735.1 or WE3_RS14760) | -
AICART: Phosphoribosylaminoimidazolecarboxamide Formyltransferase | 10-Formyltetrahydrofolate + 5-Amino-1-(5-Phospho-D-ribosyl)imidazole-4-carboxamide ⇌ 5-Formamido-1-(5-phospho-D-ribosyl)imidazole-4-carboxamide + 5,6,7,8-Tetrahydrofolate | cytosol | 2.1.2.3 | 1169337.3.4699_12.peg | -
IMPC: IMP Cyclohydrolase | H2O + IMP ⇌ 5-Formamido-1-(5-phospho-D-ribosyl)imidazole-4-carboxamide | cytosol | 2.1.2.3, 3.5.4.10 | 1169337.3.4699_12.peg | -
GLUPRT: Glutamine Phosphoribosyldiphosphate Amidotransferase | L-glutamine + H2O + 5-Phospho-alpha-D-ribose 1-diphosphate → L-glutamate + Diphosphate + 5-Phospho-beta-D-ribosylamine | cytosol | 2.4.2.14 | 1169337.3.2887.peg | -
PRAGS: phosphoribosylglycinamide synthetase | ATP + Glycine + 5-Phospho-beta-D-ribosylamine → ADP + N1-(5-Phospho-D-ribosyl)glycinamide + H+ + phosphate | cytosol | 6.3.4.13 | 1169337.3.4698.peg | -
GARFTi: phosphoribosylglycinamide formyltransferase, irreversible | 10-Formyltetrahydrofolate + N1-(5-Phospho-D-ribosyl)glycinamide → N2-Formyl-N1-(5-phospho-D-ribosyl)glycinamide + H+ + 5,6,7,8-Tetrahydrofolate | cytosol | 2.1.2.2 | 1169337.3.2372_4.peg or 1169337.3.3090_3.peg | -
PRFGS: Phosphoribosylformylglycinamidine Synthase | ATP + N2-Formyl-N1-(5-phospho-D-ribosyl)glycinamide + L-glutamine + H2O → ADP + 2-(Formamido)-N1-(5-phospho-D-ribosyl)acetamidine + L-glutamate + H+ + phosphate | cytosol | 6.3.5.3 | 1169337.3.3149_5_6.peg or 1169337.3.3149_5_6.peg | -
PRAIS: phosphoribosylaminoimidazole synthase | ATP + 2-(Formamido)-N1-(5-phospho-D-ribosyl)acetamidine → ADP + 5-amino-1-(5-phospho-D-ribosyl)imidazole + 2 H+ + phosphate | cytosol | 6.3.3.1 | 1169337.3.3089_8.peg | -
AIRC4: Phosphoribosylaminoimidazole carboxylase | 5-amino-1-(5-phospho-D-ribosyl)imidazole + ATP + Bicarbonate → 5-amino-1-(5-phospho-D-ribosyl)imidazole-4-carboxylate + ADP + H+ + phosphate | cytosol | 4.1.1.21 | 1169337.3.1093_9.peg | -
PRASCSi: phosphoribosylaminoimidazolesuccinocarboxamide synthase | 5-amino-1-(5-phospho-D-ribosyl)imidazole-4-carboxylate + L-aspartate + ATP → (S)-2-[5-Amino-1-(5-phospho-D-ribosyl)imidazole-4-carboxamido]succinate + ADP + H+ + phosphate | cytosol | 6.3.2.6 | 1169337.3.3077_10.peg | -
GART: GAR transformylase-T | ATP + Formate + N1-(5-Phospho-D-ribosyl)glycinamide → ADP + N2-Formyl-N1-(5-phospho-D-ribosyl)glycinamide + H+ + phosphate | cytosol | 2.1.2.- | WE3_RS11590 or WP_000173503.1 | -
INSK: Insosine Kinase | ATP + Inosine → ADP + H+ + IMP | cytosol | 2.7.1.73 | WE3_RS17840 | -